Pentose and glucuronate interconversions in Streptococcus pneumoniae SPAR95
Subsystem of AGORA2 Streptococcus pneumoniae SPAR95, a genome-scale metabolic model of Streptococcus pneumoniae SPAR95, version 2.01. It holds 6 reactions and 4 genes.

1. L-arabinitol:NADP oxidoreductase, EC 1.1.1.21
   L-arabinitol + NADP+ ⇌ L-arabinose + H+ + NADPH  (cytosol)
   Genes: SPAR95_RS09915
   MetaNetX MNXR757

2. L-arabinose isomerase, EC 5.3.1.4
   L-arabinose ⇌ L-Ribulose  (cytosol)
   MetaNetX MNXR5440

3. 2-dehydro-3-deoxygluconokinase, EC 2.7.1.178, 2.7.1.45
   2-Dehydro-3-deoxy-D-gluconate + ATP → 2-Dehydro-3-deoxy-D-gluconate 6-phosphate + ADP + H+  (cytosol)
   Genes: SPAR95_RS04735

4. L-ribulose-5-phosphate 3-epimerase, EC 5.1.3.22, 5.-.-.-
   L-Ribulose 5-phosphate ⇌ L-Xylulose 5-phosphate  (cytosol)
   Genes: 1159212.3.1961_38.peg
   MetaNetX MNXR5347

5. L-ribulose-phosphate 4-epimerase, EC 5.1.3.4
   L-Ribulose 5-phosphate ⇌ D-xylulose 5-phosphate(2-)  (cytosol)
   Genes: SPAR95_RS13000
   MetaNetX MNXR4588

6. xylose isomerase, EC 5.3.1.5
   aldehydo-D-xylose ⇌ D-xylulose  (cytosol)
   MetaNetX MNXR93714